One subsystem of KBase model GCF_000252855.1, a genome-scale metabolic model of Riemerella anatipestifer ATCC 11845 = DSM 15868: 15 reactions and 9 genes.
The model file names no subsystems; reactions are grouped by the subsystem or pathway that their identifiers have in BiGG, VMH, KEGG or MetaCyc, so a group may be only a fragment of its pathway.

1. L-Tyrosine:2-oxoglutarate aminotransferase, EC 2.6.1.1, 2.6.1.5, 2.6.1.57
   2-Oxoglutarate + L-Tyrosine <-> L-Glutamate + p-hydroxyphenylpyruvate  (cytosol)
   Genes: RA0C_RS06655 and RA0C_RS01485 and RA0C_RS04375
   KEGG R00734

2. 4-Hydroxyphenylpyruvate:oxygen oxidoreductase (hydroxylating,decarboxylating), EC 1.13.11.27
   O2 + p-hydroxyphenylpyruvate <-> CO2 + Homogentisate  (cytosol)
   Genes: RA0C_RS04275
   KEGG R02521

3. Chorismate hydroxymutase, EC 5.4.4.2, 5.4.99.6
   Chorismate <-> Isochorismate  (cytosol)
   Genes: RA0C_RS09575
   KEGG R01717

4. 2-succinyl-5-enolpyruvyl-6-hydroxy-3-cyclohexene-1-carboxylate synthase, EC 2.2.1.9
   2-Oxoglutarate + H+ + Isochorismate -> CO2 + 2-Succinyl-5-enolpyruvyl-6-hydroxy-3-cyclohexene-1-carboxylate  (cytosol)
   Genes: RA0C_RS06460
   KEGG R08165

5. 2-succinyl-6-hydroxy-2,4-cyclohexadiene-1-carboxylate synthase, EC 4.2.99.20
   2-Succinyl-5-enolpyruvyl-6-hydroxy-3-cyclohexene-1-carboxylate -> Pyruvate + SHCHC  (cytosol)
   KEGG R08166

6. (1R,6R)-6-hydroxy-2-succinylcyclohexa-2,4-diene-1-carboxylate hydrolyase (2-succinylbenzoate-forming), EC 4.2.1.113
   SHCHC -> H2O + Succinylbenzoate  (cytosol)
   Genes: RA0C_RS04055
   KEGG R04031

7. O-Succinylbenzoate:CoA ligase (AMP-forming), EC 6.2.1.26
   ATP + CoA + Succinylbenzoate -> PPi + AMP + H+ + Succinylbenzoyl-CoA  (cytosol)
   Genes: RA0C_RS04465
   KEGG R04030

8. O-Succinylbenzoyl-CoA 1,4-dihydroxy-2-naphthoate-lyase, EC 4.1.3.36
   Succinylbenzoyl-CoA -> CoA + 1-4-Dihydroxy-2-naphthoate  (cytosol)
   Genes: RA0C_RS02420
   KEGG R04150

9. 4-(2-carboxyphenyl)-4-oxobutanoyl-CoA dehydratase (cyclizing), EC 4.1.3.36
   H+ + Succinylbenzoyl-CoA -> H2O + 1,4-Dihydroxy-2-naphthoyl-CoA  (cytosol)
   Genes: RA0C_RS02420
   KEGG R07263

10. all-trans-octaprenyl-diphosphate:4-hydroxybenzoate 3-octaprenyltransferase, EC 2.5.1.-, 2.5.1.39
   4-Hydroxybenzoate + Farnesylfarnesylgeraniol -> PPi + H+ + 3-Octaprenyl-4-hydroxybenzoate  (cytosol)
   KEGG R05615

11. 3-octaprenyl-4-hydroxybenzoate carboxy-lyase, EC 4.1.1.-
   H+ + 3-Octaprenyl-4-hydroxybenzoate -> CO2 + 2-Octaprenylphenol  (cytosol)
   KEGG R04986

12. S-adenosyl-L-methionine:3-(all-trans-octaprenyl)benzene-1,2-diol 2-O-methyltransferase, EC 2.1.1.222
   S-Adenosyl-L-methionine + 2-Octaprenyl-6-hydroxyphenol -> S-Adenosyl-homocysteine + H+ + 2-Octaprenyl-6-methoxyphenol  (cytosol)
   KEGG R04988

13. rxn03397_c0, EC 2.1.1.201
   S-Adenosyl-L-methionine + 2-Octaprenyl-6-methoxy-1,4-benzoquinone -> S-Adenosyl-homocysteine + H+ + 2-Octaprenyl-3-methyl-6-methoxy-1,4-benzoquinone  (cytosol)
   KEGG R04990

14. 2-Octaprenyl-3-methyl-6-methoxy-1,4-benzoquinone ,NADPH2:oxygen oxidoreductase, EC 1.14.13.-
   NADPH + O2 + H+ + 2-Octaprenyl-3-methyl-6-methoxy-1,4-benzoquinone -> H2O + NADP + 2-Octaprenyl-3-methyl-5-hydroxy-6-methoxy-1,4-benzoquinone  (cytosol)
   KEGG R06146

15. 3-demethylubiquinone-9 3-o-methyltransferase, EC 2.1.1.64
   S-Adenosyl-L-methionine + 2-Octaprenyl-3-methyl-5-hydroxy-6-methoxy-1,4-benzoquinone -> S-Adenosyl-homocysteine + H+ + Ubiquinone-8  (cytosol)
   KEGG R05614

Subsystem: Ubiquinone and other terpenoid-quinone biosynthesis